A KEGG organism pathway
Organism: Mixta calida (Prokaryotes > Bacteria > Enterobacteria > Mixta) (part 1 of 2)
Genes are placed on KEGG's reference pathway by orthology. The organism may not use every step.

## Reaction sequence 1
Step 1: beta-D-Glucose 6-phosphate <=> D-Glucono-1,5-lactone 6-phosphate. beta-D-Glucose 6-phosphate + NADP+ <=> D-Glucono-1,5-lactone 6-phosphate + NADPH + H+ (R02736, EC 1.1.1.363, 1.1.1.49). Catalysed by glucose-6-phosphate 1-dehydrogenase: zwf (C2E16_06155), zwf (C2E16_12410). Alternatively: beta-D-Glucose 6-phosphate + NAD+ <=> D-Glucono-1,5-lactone 6-phosphate + NADH + H+ (R10907, EC 1.1.1.363). Catalysed by glucose-6-phosphate 1-dehydrogenase: zwf.
Step 2: D-Glucono-1,5-lactone 6-phosphate <=> 6-Phospho-D-gluconate. D-Glucono-1,5-lactone 6-phosphate + H2O <=> 6-Phospho-D-gluconate (R02035, EC 3.1.1.31). Catalysed by 6-phosphogluconolactonase: C2E16_06745, C2E16_18280.
Step 3: 6-Phospho-D-gluconate <=> D-Ribulose 5-phosphate. 6-Phospho-D-gluconate + NADP+ <=> D-Ribulose 5-phosphate + CO2 + NADPH + H+ (R01528, EC 1.1.1.44). Catalysed by 6-phosphogluconate dehydrogenase: C2E16_13630. Alternatively: 6-Phospho-D-gluconate + NAD+ <=> D-Ribulose 5-phosphate + CO2 + NADH + H+ (R10221, EC 1.1.1.343). Catalysed by 6-phosphogluconate dehydrogenase: C2E16_13630.
Step 4: D-Ribulose 5-phosphate <=> D-Xylulose 5-phosphate (R01529, EC 5.1.3.1). Catalysed by ribulose-phosphate 3-epimerase: C2E16_01910.
Step 5: From the product of step 3: D-Ribulose 5-phosphate <=> D-Ribose 5-phosphate. D-Ribose 5-phosphate <=> D-Ribulose 5-phosphate (R01056, EC 5.3.1.6). Catalysed by ribose 5-phosphate isomerase A: C2E16_17215.
Step 6: D-Ribose 5-phosphate + D-Xylulose 5-phosphate <=> Sedoheptulose 7-phosphate + D-Glyceraldehyde 3-phosphate. Sedoheptulose 7-phosphate + D-Glyceraldehyde 3-phosphate <=> D-Ribose 5-phosphate + D-Xylulose 5-phosphate (R01641, EC 2.2.1.1). Catalysed by transketolase: C2E16_14580, C2E16_14585, tkt (C2E16_15215), tkt (C2E16_17260).
Step 7: Sedoheptulose 7-phosphate + D-Glyceraldehyde 3-phosphate <=> D-Erythrose 4-phosphate + D-Fructose 6-phosphate (R08575, EC 2.2.1.2). Catalysed by transaldolase: tal (C2E16_03945), tal (C2E16_15210).
Step 8: D-Erythrose 4-phosphate + D-Xylulose 5-phosphate <=> D-Fructose 6-phosphate + D-Glyceraldehyde 3-phosphate. D-Fructose 6-phosphate + D-Glyceraldehyde 3-phosphate <=> D-Erythrose 4-phosphate + D-Xylulose 5-phosphate (R01067, EC 2.2.1.1). Catalysed by transketolase: C2E16_14580, C2E16_14585, tkt.
Step 9: D-Fructose 6-phosphate <=> alpha-D-Glucose 6-phosphate. alpha-D-Glucose 6-phosphate <=> D-Fructose 6-phosphate (R13199, EC 5.3.1.9). Catalysed by glucose-6-phosphate isomerase: C2E16_19215.
Step 10: alpha-D-Glucose 6-phosphate <=> beta-D-Glucose 6-phosphate (R02739, EC 5.1.3.15, 5.3.1.9). Catalysed by glucose-6-phosphate 1-epimerase: C2E16_11415; glucose-6-phosphate isomerase: C2E16_19215.

## Reaction sequence 2
Step 1: D-Galacturonate <=> D-Tagaturonate (R01983, EC 5.3.1.12). Catalysed by glucuronate isomerase: C2E16_18180.
Step 2: D-Tagaturonate <=> D-Altronate. D-Altronate + NAD+ <=> D-Tagaturonate + NADH + H+ (R02555, EC 1.1.1.58). Catalysed by tagaturonate reductase: C2E16_18175.
Step 3: D-Altronate <=> 2-Dehydro-3-deoxy-D-gluconate. D-Altronate <=> 2-Dehydro-3-deoxy-D-gluconate + H2O (R01540, EC 4.2.1.7). Catalysed by altronate hydrolase: C2E16_18170.
Step 4: 2-Dehydro-3-deoxy-D-gluconate <=> 2-Dehydro-3-deoxy-6-phospho-D-gluconate. ATP + 2-Dehydro-3-deoxy-D-gluconate <=> ADP + 2-Dehydro-3-deoxy-6-phospho-D-gluconate (R01541, EC 2.7.1.45). Catalysed by 2-dehydro-3-deoxygluconokinase: C2E16_00415, C2E16_01055.
Step 5: 2-Dehydro-3-deoxy-6-phospho-D-gluconate <=> Pyruvate + D-Glyceraldehyde 3-phosphate. 2-Dehydro-3-deoxy-6-phospho-D-gluconate <=> D-Glyceraldehyde 3-phosphate + Pyruvate (R05605, EC 4.1.2.14). Catalysed by 2-dehydro-3-deoxyphosphogluconate aldolase / (4S)-4-hydroxy-2-oxoglutarate aldolase: C2E16_12405.

## Reaction sequence 3
Step 1: Sulfate <=> Adenylyl sulfate. ATP + Sulfate <=> Diphosphate + Adenylyl sulfate (R00529, EC 2.7.7.4). Catalysed by sulfate adenylyltransferase subunit 1: C2E16_16645; sulfate adenylyltransferase subunit 2: C2E16_16650.
Step 2: Adenylyl sulfate <=> 3'-Phosphoadenylyl sulfate. ATP + Adenylyl sulfate <=> ADP + 3'-Phosphoadenylyl sulfate (R00509, EC 2.7.1.25). Catalysed by adenylylsulfate kinase: cysC (C2E16_16640).
Step 3: 3'-Phosphoadenylyl sulfate <=> Sulfite. Thioredoxin + 3'-Phosphoadenylyl sulfate <=> Thioredoxin disulfide + Sulfite + Adenosine 3',5'-bisphosphate (R02021, EC 1.8.4.8). Catalysed by phosphoadenosine phosphosulfate reductase: C2E16_16670.
Step 4: Sulfite <=> Hydrogen sulfide. Hydrogen sulfide + 3 NADP+ + 3 H2O <=> Sulfite + 3 NADPH + 3 H+ (R00858, EC 1.8.1.2). Catalysed by sulfite reductase (NADPH) flavoprotein alpha-component: cysJ (C2E16_16680); sulfite reductase (NADPH) hemoprotein beta-component: C2E16_16675.

## Reaction sequence 4
Step 1: Nitrate <=> Nitrite. Nitrite + Acceptor + H2O <=> Nitrate + Reduced acceptor (R00798, EC 1.7.99.-). Catalysed by nitrate reductase / nitrite oxidoreductase, alpha subunit: C2E16_15325; nitrate reductase / nitrite oxidoreductase, beta subunit: narH (C2E16_10410), narH (C2E16_15320); assimilatory nitrate reductase catalytic subunit: C2E16_09575; nitrate reductase gamma subunit: narI (C2E16_10400), narI (C2E16_15310).
Step 2: Nitrite <=> Ammonia. Ammonia + 3 NAD+ + 2 H2O <=> Nitrite + 3 NADH + 3 H+ (R00787, EC 1.7.1.15, 1.7.1.4). Catalysed by nitrite reductase [NAD(P)H]: nirD (C2E16_09570); nitrite reductase (NADH) large subunit: C2E16_01935; nitrite reductase (NADH) small subunit: nirD (C2E16_01930). Alternatively: Ammonia + 3 NADP+ + 2 H2O <=> Nitrite + 3 NADPH + 3 H+ (R00789, EC 1.7.1.4). Catalysed by nitrite reductase [NAD(P)H]: nirD.

## Reaction sequence 5
Step 1: Acetyl-CoA <=> Acetyl phosphate. Acetyl-CoA + Orthophosphate <=> CoA + Acetyl phosphate (R00230, EC 2.3.1.8). Catalysed by phosphate acetyltransferase: C2E16_14570.
Step 2: Acetyl phosphate <=> Acetate. ATP + Acetate <=> ADP + Acetyl phosphate (R00315, EC 2.7.2.1). Catalysed by acetate kinase: C2E16_14565.

## Reaction sequence 6 (genes listed for only part of it)
Step 1: CO2 + D-Ribulose 1,5-bisphosphate <=> 3-Phospho-D-glycerate. Reaction R00024. No gene is listed for this step.
Step 2: 3-Phospho-D-glycerate <=> 3-Phospho-D-glyceroyl phosphate. ATP + 3-Phospho-D-glycerate <=> ADP + 3-Phospho-D-glyceroyl phosphate (R01512, EC 2.7.2.3). Catalysed by phosphoglycerate kinase: C2E16_17245.
Step 3: 3-Phospho-D-glyceroyl phosphate <=> D-Glyceraldehyde 3-phosphate. D-Glyceraldehyde 3-phosphate + Orthophosphate + NAD+ <=> 3-Phospho-D-glyceroyl phosphate + NADH + H+ (R01061, EC 1.2.1.12). Catalysed by glyceraldehyde 3-phosphate dehydrogenase (phosphorylating): C2E16_11410.
Step 4: D-Glyceraldehyde 3-phosphate <=> Glycerone phosphate (R01015, EC 5.3.1.1). Catalysed by triosephosphate isomerase (TIM): C2E16_20095.
Step 5: D-Glyceraldehyde 3-phosphate + Glycerone phosphate <=> D-Fructose 1,6-bisphosphate. D-Fructose 1,6-bisphosphate <=> Glycerone phosphate + D-Glyceraldehyde 3-phosphate (R01068, EC 4.1.2.13). Catalysed by fructose-bisphosphate aldolase, class II: C2E16_17240; fructose-bisphosphate aldolase, class I: C2E16_13850.
Step 6: D-Fructose 1,6-bisphosphate <=> D-Fructose 6-phosphate. D-Fructose 1,6-bisphosphate + H2O <=> D-Fructose 6-phosphate + Orthophosphate (R00762, EC 3.1.3.11). Catalysed by fructose-1,6-bisphosphatase II: glpX (C2E16_20070); fructose-1,6-bisphosphatase I: C2E16_18340.
Step 7: D-Fructose 6-phosphate + D-Glyceraldehyde 3-phosphate <=> D-Erythrose 4-phosphate + D-Xylulose 5-phosphate. Reaction R01067 (C2E16_14580, C2E16_14585, tkt), as in step 8 of reaction sequence 1.
Step 8: D-Erythrose 4-phosphate + Glycerone phosphate <=> Sedoheptulose 1,7-bisphosphate. Sedoheptulose 1,7-bisphosphate <=> Glycerone phosphate + D-Erythrose 4-phosphate (R01829, EC 4.1.2.13). Catalysed by fructose-bisphosphate aldolase, class II: C2E16_17240; fructose-bisphosphate aldolase, class I: C2E16_13850.
Step 9: From the product of step 7: D-Erythrose 4-phosphate + D-Fructose 6-phosphate <=> Sedoheptulose 7-phosphate + D-Glyceraldehyde 3-phosphate. Reaction R08575 (tal), as in step 7 of reaction sequence 1.
Step 10: From the product of step 8: Sedoheptulose 1,7-bisphosphate <=> Sedoheptulose 7-phosphate. Reaction R01845. No gene is listed for this step.
Step 11: Sedoheptulose 7-phosphate + D-Glyceraldehyde 3-phosphate <=> D-Ribose 5-phosphate + D-Xylulose 5-phosphate. Reaction R01641 (C2E16_14580, C2E16_14585, tkt), as in step 6 of reaction sequence 1.
Step 12: D-Ribose 5-phosphate <=> D-Ribulose 5-phosphate. Reaction R01056 (C2E16_17215), as in step 5 of reaction sequence 1.
Step 13: From the product of step 11: D-Xylulose 5-phosphate <=> D-Ribulose 5-phosphate. Reaction R01529 (C2E16_01910), as in step 4 of reaction sequence 1.
Step 14: D-Ribulose 5-phosphate <=> D-Ribulose 1,5-bisphosphate. ATP + D-Ribulose 5-phosphate <=> ADP + D-Ribulose 1,5-bisphosphate (R01523, EC 2.7.1.19). Catalysed by phosphoribulokinase: C2E16_01990.

## Reaction sequence 7 (genes listed for only part of it)
Step 1: Acetyl-CoA <=> Pyruvate. Reaction R01196 or R10866. No gene is listed for this step.
Step 2: Pyruvate <=> Phosphoenolpyruvate. ATP + Pyruvate + H2O <=> AMP + Phosphoenolpyruvate + Orthophosphate (R00199, EC 2.7.9.2). Catalysed by pyruvate, water dikinase: C2E16_09835.
Step 3: Phosphoenolpyruvate <=> Oxaloacetate. Reaction R00345. No gene is listed for this step.
Step 4: Oxaloacetate <=> (S)-Malate. (S)-Malate + NAD+ <=> Oxaloacetate + NADH + H+ (R00342, EC 1.1.1.37). Catalysed by malate dehydrogenase: C2E16_02550.
Step 5: (S)-Malate <=> Fumarate. (S)-Malate <=> Fumarate + H2O (R01082, EC 4.2.1.2). Catalysed by fumarate hydratase, class II: fumC (C2E16_10185).
Step 6: Fumarate <=> Succinate. Quinone + Succinate <=> Hydroquinone + Fumarate (R02164, EC 1.3.5.1). Catalysed by succinate dehydrogenase flavoprotein subunit: C2E16_06525; succinate dehydrogenase iron-sulfur subunit: sdhB (C2E16_06530); succinate dehydrogenase cytochrome b subunit: C2E16_06515; succinate dehydrogenase membrane anchor subunit: sdhD (C2E16_06520); succinate dehydrogenase flavoprotein subunit: C2E16_18580; succinate dehydrogenase iron-sulfur subunit: C2E16_18585; succinate dehydrogenase subunit C: C2E16_18590; succinate dehydrogenase subunit D: C2E16_18595.
Step 7: Succinate <=> Succinyl-CoA. ATP + Succinate + CoA <=> ADP + Orthophosphate + Succinyl-CoA (R00405, EC 6.2.1.5). Catalysed by succinyl-CoA synthetase alpha subunit: C2E16_06550; succinyl-CoA synthetase beta subunit: C2E16_06545.
Step 8: Succinyl-CoA <=> 2-Oxoglutarate. Reaction R01197. No gene is listed for this step.
Step 9: 2-Oxoglutarate <=> Isocitrate. Isocitrate + NADP+ <=> 2-Oxoglutarate + CO2 + NADPH + H+ (R00267, EC 1.1.1.42). Catalysed by isocitrate dehydrogenase: C2E16_08545.
Step 10: Isocitrate <=> cis-Aconitate. Isocitrate <=> cis-Aconitate + H2O (R01900, EC 4.2.1.3). Catalysed by aconitate hydratase 2 / 2-methylisocitrate dehydratase: acnB (C2E16_04395); aconitate hydratase A / 2-methylisocitrate dehydratase: acnA (C2E16_11115).
Step 11: cis-Aconitate <=> Citrate. Citrate <=> cis-Aconitate + H2O (R01325, EC 4.2.1.3). Catalysed by aconitate hydratase 2 / 2-methylisocitrate dehydratase: acnB; aconitate hydratase A / 2-methylisocitrate dehydratase: acnA.
Step 12: Citrate <=> (3S)-Citryl-CoA. Reaction R01322. No gene is listed for this step.
Step 13: (3S)-Citryl-CoA <=> Oxaloacetate + Acetyl-CoA. Reaction R00354. No gene is listed for this step.

## Reaction sequence 8 (genes listed for only part of it)
Step 1: Oxaloacetate + Propanoyl-CoA <=> 2-Methylcitrate. Reaction R00931. No gene is listed for this step.
Step 2: 2-Methylcitrate <=> 2-Methyl-trans-aconitate. Reaction R11263. No gene is listed for this step.
Step 3: 2-Methyl-trans-aconitate <=> (Z)-But-2-ene-1,2,3-tricarboxylate. Reaction R11264. No gene is listed for this step.
Step 4: (Z)-But-2-ene-1,2,3-tricarboxylate <=> (2S,3R)-3-Hydroxybutane-1,2,3-tricarboxylate. (2S,3R)-3-Hydroxybutane-1,2,3-tricarboxylate <=> (Z)-But-2-ene-1,2,3-tricarboxylate + H2O (R04425, EC 4.2.1.99). Catalysed by aconitate hydratase 2 / 2-methylisocitrate dehydratase: acnB; aconitate hydratase A / 2-methylisocitrate dehydratase: acnA.
Step 5: (2S,3R)-3-Hydroxybutane-1,2,3-tricarboxylate <=> Succinate. Reaction R00409. No gene is listed for this step.
Step 6: Succinate <=> Fumarate. Reaction R02164 (C2E16_06525, sdhB, C2E16_06515, sdhD, C2E16_18580, C2E16_18585, C2E16_18590, C2E16_18595), as in step 6 of reaction sequence 7.
Step 7: Fumarate <=> (S)-Malate. Reaction R01082 (fumC), as in step 5 of reaction sequence 7.
Step 8: (S)-Malate <=> Oxaloacetate. Reaction R00342 (C2E16_02550), as in step 4 of reaction sequence 7. Alternatively: (S)-Malate + Quinone <=> Oxaloacetate + Hydroquinone (R00361, EC 1.1.5.4). Catalysed by malate dehydrogenase (quinone): C2E16_01145, mqo (C2E16_08895).

## Reaction sequence 9 (genes listed for only part of it)
Step 1: L-Aspartate <=> 4-Phospho-L-aspartate. ATP + L-Aspartate <=> ADP + 4-Phospho-L-aspartate (R00480, EC 2.7.2.4). Catalysed by aspartate kinase: C2E16_19225; bifunctional aspartokinase / homoserine dehydrogenase 1: C2E16_03925; bifunctional aspartokinase / homoserine dehydrogenase 2: metL (C2E16_20000).
Step 2: 4-Phospho-L-aspartate <=> L-Aspartate 4-semialdehyde. L-Aspartate 4-semialdehyde + Orthophosphate + NADP+ <=> 4-Phospho-L-aspartate + NADPH + H+ (R02291, EC 1.2.1.11). Catalysed by aspartate-semialdehyde dehydrogenase: asd (C2E16_01710).
Step 3: L-Aspartate 4-semialdehyde <=> L-2,4-Diaminobutanoate. L-Glutamate + L-Aspartate 4-semialdehyde <=> 2-Oxoglutarate + L-2,4-Diaminobutanoate (R06977, EC 2.6.1.76). Catalysed by diaminobutyrate-2-oxoglutarate transaminase: C2E16_19045.
Step 4: L-2,4-Diaminobutanoate <=> N(gamma)-Acetyldiaminobutyrate. Reaction R06978. No gene is listed for this step.
Step 5: N(gamma)-Acetyldiaminobutyrate <=> Ectoine. Reaction R06979. No gene is listed for this step.

## Further reactions
* Acetyl-CoA <=> Malonyl-CoA. ATP + Acetyl-CoA + HCO3- <=> ADP + Orthophosphate + Malonyl-CoA (R00742, EC 6.4.1.2). Catalysed by acetyl-CoA carboxylase, biotin carboxylase subunit: accC (C2E16_02425); acetyl-CoA carboxylase carboxyl transferase subunit alpha: C2E16_04745; acetyl-CoA carboxylase carboxyl transferase subunit beta: C2E16_14695; acetyl-CoA carboxylase biotin carboxyl carrier protein: C2E16_02430.
* 3-Hydroxypropionyl-CoA <=> Propenoyl-CoA. 3-Hydroxypropionyl-CoA <=> Propenoyl-CoA + H2O (R03045, EC 4.2.1.17). Catalysed by 3-hydroxyacyl-CoA dehydrogenase / enoyl-CoA hydratase / 3-hydroxybutyryl-CoA epimerase: fadJ (C2E16_14800); 3-hydroxyacyl-CoA dehydrogenase / enoyl-CoA hydratase / 3-hydroxybutyryl-CoA epimerase / enoyl-CoA isomerase: C2E16_19480.
* Propenoyl-CoA <=> Propanoyl-CoA. Propanoyl-CoA + NADP+ <=> Propenoyl-CoA + NADPH + H+ (R00919, EC 1.3.1.-). Catalysed by acrylyl-CoA reductase (NADPH): C2E16_02450.
* Crotonoyl-CoA <=> (S)-3-Hydroxybutanoyl-CoA. (S)-3-Hydroxybutanoyl-CoA <=> Crotonoyl-CoA + H2O (R03026, EC 4.2.1.17). Catalysed by 3-hydroxyacyl-CoA dehydrogenase / enoyl-CoA hydratase / 3-hydroxybutyryl-CoA epimerase: fadJ; 3-hydroxyacyl-CoA dehydrogenase / enoyl-CoA hydratase / 3-hydroxybutyryl-CoA epimerase / enoyl-CoA isomerase: C2E16_19480.
* (S)-3-Hydroxybutanoyl-CoA <=> Acetoacetyl-CoA. (S)-3-Hydroxybutanoyl-CoA + NAD+ <=> Acetoacetyl-CoA + NADH + H+ (R01975, EC 1.1.1.35). Catalysed by 3-hydroxyacyl-CoA dehydrogenase / enoyl-CoA hydratase / 3-hydroxybutyryl-CoA epimerase: fadJ; 3-hydroxyacyl-CoA dehydrogenase / enoyl-CoA hydratase / 3-hydroxybutyryl-CoA epimerase / enoyl-CoA isomerase: C2E16_19480.
* Acetoacetyl-CoA <=> Acetyl-CoA. 2 Acetyl-CoA <=> CoA + Acetoacetyl-CoA (R00238, EC 2.3.1.16). Catalysed by acetyl-CoA acyltransferase: C2E16_19485.
* Acetaldehyde <=> Acetyl-CoA. Acetaldehyde + CoA + NAD+ <=> Acetyl-CoA + NADH + H+ (R00228, EC 1.2.1.10). Catalysed by acetaldehyde dehydrogenase / alcohol dehydrogenase: C2E16_11290.
* Oxaloacetate + Acetyl-CoA <=> Citrate. Citrate + CoA <=> Acetyl-CoA + H2O + Oxaloacetate (R00351, EC 2.3.3.1). Catalysed by citrate synthase: gltA (C2E16_06510).
* Isocitrate <=> Oxalosuccinate. Isocitrate + NADP+ <=> Oxalosuccinate + NADPH + H+ (R01899, EC 1.1.1.42). Catalysed by isocitrate dehydrogenase: C2E16_08545.
* Oxalosuccinate <=> 2-Oxoglutarate. Oxalosuccinate <=> 2-Oxoglutarate + CO2 (R00268, EC 1.1.1.42). Catalysed by isocitrate dehydrogenase: C2E16_08545.
* 2-Oxoglutarate <=> L-Glutamate. L-Glutamate + NADP+ + H2O <=> 2-Oxoglutarate + Ammonia + NADPH + H+ (R00248, EC 1.4.1.13, 1.4.1.3). Catalysed by glutamate dehydrogenase (NAD(P)+): C2E16_08990; glutamate synthase (NADPH) large chain: C2E16_02605; glutamate synthase (NADPH) small chain: C2E16_02600.
* 5-Aminopentanoate <=> 5-Oxopentanoate. 5-Aminopentanoate + 2-Oxoglutarate <=> 5-Oxopentanoate + L-Glutamate (R02274, EC 2.6.1.48). Catalysed by 4-aminobutyrate aminotransferase / (S)-3-amino-2-methylpropionate transaminase / 5-aminovalerate transaminase: gabT (C2E16_13545).
* 5-Oxopentanoate <=> Glutarate. 5-Oxopentanoate + NAD+ + H2O <=> Glutarate + NADH + H+ (R02401, EC 1.2.1.20). Catalysed by succinate-semialdehyde dehydrogenase / glutarate-semialdehyde dehydrogenase: gabD (C2E16_02520), C2E16_07820.
* L-Lysine <=> D-Lysine (R00460, EC 5.1.1.10). Catalysed by amino-acid racemase: C2E16_15745.
* (R)-2-Hydroxyglutarate <=> 2-Oxoglutarate (R13036, EC 1.1.-.-). Catalysed by (R)-2-hydroxyglutarate dehydrogenase: C2E16_09850.
* Glycine <=> L-Serine. 5,10-Methylenetetrahydrofolate + Glycine + H2O <=> Tetrahydrofolate + L-Serine (R00945, EC 2.1.2.1). Catalysed by glycine hydroxymethyltransferase: C2E16_15735.
* Hydroxypyruvate <=> D-Glycerate. D-Glycerate + NAD+ <=> Hydroxypyruvate + NADH + H+ (R01388, EC 1.1.1.81). Catalysed by glyoxylate/hydroxypyruvate/2-ketogluconate reductase: C2E16_00405; glyoxylate/hydroxypyruvate reductase: C2E16_09160.
* D-Glycerate <=> 2-Phospho-D-glycerate. D-Glycerate + ATP <=> 2-Phospho-D-glycerate + ADP (R08572, EC 2.7.1.165). Catalysed by glycerate 2-kinase: C2E16_16730.
* 2-Phospho-D-glycerate <=> Phosphoenolpyruvate. 2-Phospho-D-glycerate <=> Phosphoenolpyruvate + H2O (R00658, EC 4.2.1.11). Catalysed by enolase 1/2/3: C2E16_16700.
* trans-Cinnamate <=> cis-3-(3-Carboxyethenyl)-3,5-cyclohexadiene-1,2-diol. trans-Cinnamate + Oxygen + NADH + H+ <=> cis-3-(3-Carboxyethenyl)-3,5-cyclohexadiene-1,2-diol + NAD+ (R06783, EC 1.14.12.19). Catalysed by 3-phenylpropionate/trans-cinnamate dioxygenase ferredoxin reductase component: C2E16_17305.
* 5-Carboxy-2-pentenoyl-CoA <=> (3S)-3-Hydroxyadipyl-CoA. 5-Carboxy-2-pentenoyl-CoA + H2O <=> (3S)-3-Hydroxyadipyl-CoA (R06942, EC 4.2.1.17). Catalysed by 3-hydroxyacyl-CoA dehydrogenase / enoyl-CoA hydratase / 3-hydroxybutyryl-CoA epimerase: fadJ; 3-hydroxyacyl-CoA dehydrogenase / enoyl-CoA hydratase / 3-hydroxybutyryl-CoA epimerase / enoyl-CoA isomerase: C2E16_19480.
* (3S)-3-Hydroxyadipyl-CoA <=> 3-Oxoadipyl-CoA. (3S)-3-Hydroxyadipyl-CoA + NAD+ <=> 3-Oxoadipyl-CoA + NADH + H+ (R06941, EC 1.1.1.35). Catalysed by 3-hydroxyacyl-CoA dehydrogenase / enoyl-CoA hydratase / 3-hydroxybutyryl-CoA epimerase: fadJ; 3-hydroxyacyl-CoA dehydrogenase / enoyl-CoA hydratase / 3-hydroxybutyryl-CoA epimerase / enoyl-CoA isomerase: C2E16_19480.
* 3-Oxoadipyl-CoA <=> Succinyl-CoA. Succinyl-CoA + Acetyl-CoA <=> CoA + 3-Oxoadipyl-CoA (R00829, EC 2.3.1.16). Catalysed by acetyl-CoA acyltransferase: C2E16_19485.
* Acetate <=> Acetyl-CoA. ATP + Acetate + CoA <=> AMP + Diphosphate + Acetyl-CoA (R00235, EC 6.2.1.1). Catalysed by acetyl-CoA synthetase: acs (C2E16_18915).
* 10-Formyltetrahydrofolate <=> 5,10-Methenyltetrahydrofolate. 5,10-Methenyltetrahydrofolate + H2O <=> 10-Formyltetrahydrofolate + H+ (R01655, EC 3.5.4.9). Catalysed by methylenetetrahydrofolate dehydrogenase (NADP+) / methenyltetrahydrofolate cyclohydrolase: C2E16_06085.
* 5,10-Methenyltetrahydrofolate <=> 5,10-Methylenetetrahydrofolate. 5,10-Methylenetetrahydrofolate + NADP+ <=> 5,10-Methenyltetrahydrofolate + NADPH (R01220, EC 1.5.1.5). Catalysed by methylenetetrahydrofolate dehydrogenase (NADP+) / methenyltetrahydrofolate cyclohydrolase: C2E16_06085.
* 5,10-Methylenetetrahydrofolate <=> 5-Methyltetrahydrofolate. 5-Methyltetrahydrofolate + NAD+ <=> 5,10-Methylenetetrahydrofolate + NADH + H+ (R07168, EC 1.5.1.54). Catalysed by methylenetetrahydrofolate reductase (NADH): metF (C2E16_19995).
* L-Lysine <=> Cadaverine. L-Lysine <=> Cadaverine + CO2 (R00462, EC 4.1.1.18). Catalysed by lysine decarboxylase: C2E16_04750.
* (2R)-3-Sulfolactate <=> 3-Sulfopyruvate. (2R)-3-Sulfolactate + NAD+ <=> 3-Sulfopyruvate + NADH + H+ (R07136, EC 1.1.1.37). Catalysed by malate dehydrogenase: C2E16_02550.
* Ascorbate <=> L-Ascorbate 6-phosphate. Protein N(pi)-phospho-L-histidine + Ascorbate <=> Protein histidine + L-Ascorbate 6-phosphate (R07671, EC 2.7.1.194). Catalysed by ascorbate PTS system EIIA or EIIAB component: C2E16_14600; ascorbate PTS system EIIB component: C2E16_14595; ascorbate PTS system EIIC component: C2E16_14590.
* L-Ribulose 5-phosphate <=> D-Xylulose 5-phosphate (R05850, EC 5.1.3.4). Catalysed by L-ribulose-5-phosphate 4-epimerase: araD (C2E16_11075).
* 3-Oxopropanoate <=> Acetyl-CoA. 3-Oxopropanoate + CoA + NAD+ <=> Acetyl-CoA + CO2 + NADH + H+ (R00705, EC 1.2.1.18, 1.2.1.27). Catalysed by malonate-semialdehyde dehydrogenase (acetylating) / methylmalonate-semialdehyde dehydrogenase: mmsA (C2E16_01510).
* 3-Oxopropanoate <=> Acetyl-CoA. 3-Oxopropanoate + CoA + NADP+ <=> Acetyl-CoA + CO2 + NADPH + H+ (R00706, EC 1.2.1.18). Catalysed by malonate-semialdehyde dehydrogenase (acetylating) / methylmalonate-semialdehyde dehydrogenase: mmsA.
* D-Fructose 6-phosphate <=> D-Fructose 1,6-bisphosphate. ATP + D-Fructose 6-phosphate <=> ADP + D-Fructose 1,6-bisphosphate (R00756, EC 2.7.1.11). Catalysed by 6-phosphofructokinase 1: pfkA (C2E16_20110).
* Oxaloacetate <=> Phosphoenolpyruvate. ATP + Oxaloacetate <=> ADP + Phosphoenolpyruvate + CO2 (R00341, EC 4.1.1.49). Catalysed by phosphoenolpyruvate carboxykinase (ATP): pckA (C2E16_01830).
* (S)-Malate <=> Pyruvate + CO2. (S)-Malate + NADP+ <=> Pyruvate + CO2 + NADPH + H+ (R00216, EC 1.1.1.40). Catalysed by malate dehydrogenase (oxaloacetate-decarboxylating)(NADP+): C2E16_15205.
* Nitrate <=> Nitrite. Nitrate + Hydroquinone <=> Nitrite + Quinone + H2O (R09497, EC 1.7.5.1). Catalysed by nitrate reductase / nitrite oxidoreductase, alpha subunit: C2E16_15325; nitrate reductase / nitrite oxidoreductase, beta subunit: narH; nitrate reductase gamma subunit: narI.
* Acetaldehyde <=> Acetate. Acetaldehyde + NADP+ + H2O <=> Acetate + NADPH + H+ (R00711, EC 1.2.1.-). Catalysed by aldehyde dehydrogenase: C2E16_09190.
* Glycolaldehyde <=> Glycolate. Glycolaldehyde + NAD+ + H2O <=> Glycolate + NADH + H+ (R01333, EC 1.2.1.21). Catalysed by lactaldehyde dehydrogenase / glycolaldehyde dehydrogenase: C2E16_10655.
* Glycolate <=> Glyoxylate. Glycolate + NADP+ <=> Glyoxylate + NADPH + H+ (R00465, EC 1.1.1.79). Catalysed by glyoxylate/hydroxypyruvate/2-ketogluconate reductase: C2E16_00405; glyoxylate/hydroxypyruvate reductase: C2E16_09160.
* Pyruvate <=> Phosphoenolpyruvate. ATP + Pyruvate <=> ADP + Phosphoenolpyruvate (R00200, EC 2.7.1.40). Catalysed by pyruvate kinase: pyk (C2E16_12420).
* Pyruvate <=> Acetyl-CoA. Pyruvate + CoA + NAD+ <=> Acetyl-CoA + CO2 + NADH + H+ (R00209, EC 1.2.1.104). Catalysed by pyruvate dehydrogenase E1 component: aceE (C2E16_04365); dihydrolipoyl dehydrogenase: lpdA (C2E16_04375); pyruvate dehydrogenase E2 component (dihydrolipoyllysine-residue acetyltransferase): aceF (C2E16_04370).
* Pyruvate <=> Acetyl-CoA. Acetyl-CoA + Formate <=> CoA + Pyruvate (R00212, EC 2.3.1.54). Catalysed by formate C-acetyltransferase: pflB (C2E16_07515).
* Succinate semialdehyde <=> Succinate. Succinate semialdehyde + NAD+ + H2O <=> Succinate + NADH + H+ (R00713, EC 1.2.1.16, 1.2.1.24). Catalysed by succinate-semialdehyde dehydrogenase / glutarate-semialdehyde dehydrogenase: gabD, C2E16_07820; succinate-semialdehyde dehydrogenase: C2E16_05360.
* Succinate semialdehyde <=> Succinate. Succinate semialdehyde + NADP+ + H2O <=> Succinate + NADPH + H+ (R00714, EC 1.2.1.16, 1.2.1.79). Catalysed by succinate-semialdehyde dehydrogenase / glutarate-semialdehyde dehydrogenase: gabD, C2E16_07820; succinate-semialdehyde dehydrogenase: C2E16_05360.
* L-Glutamate <=> L-Glutamine. 2 L-Glutamate + NADP+ <=> L-Glutamine + 2-Oxoglutarate + NADPH + H+ (R00114, EC 1.4.1.13). Catalysed by glutamate synthase (NADPH) large chain: C2E16_02605; glutamate synthase (NADPH) small chain: C2E16_02600.
* L-Glutamate <=> 2-Oxoglutarate. L-Glutamate + NAD+ + H2O <=> 2-Oxoglutarate + Ammonia + NADH + H+ (R00243, EC 1.4.1.3). Catalysed by glutamate dehydrogenase (NAD(P)+): C2E16_08990.
* 2-Oxoglutarate <=> Succinyl-CoA. 2-Oxoglutarate + CoA + NAD+ <=> Succinyl-CoA + CO2 + NADH + H+ (R08549, EC 1.2.1.105). Catalysed by 2-oxoglutarate dehydrogenase E1 component: C2E16_06535; dihydrolipoyl dehydrogenase: lpdA; 2-oxoglutarate dehydrogenase E2 component (dihydrolipoamide succinyltransferase): C2E16_06540.
* 4-Aminobutanoate <=> Succinate semialdehyde. 4-Aminobutanoate + 2-Oxoglutarate <=> Succinate semialdehyde + L-Glutamate (R01648, EC 2.6.1.19). Catalysed by 4-aminobutyrate aminotransferase / (S)-3-amino-2-methylpropionate transaminase / 5-aminovalerate transaminase: gabT.
* L-Glutamate <=> L-Glutamyl-tRNA(Glu). tRNA(Glu) + L-Glutamate + ATP <=> L-Glutamyl-tRNA(Glu) + Diphosphate + AMP (R05578, EC 6.1.1.17). Catalysed by glutamyl-tRNA synthetase: C2E16_15025.
* L-Glutamyl-tRNA(Glu) <=> (S)-4-Amino-5-oxopentanoate. L-Glutamyl-tRNA(Glu) + NADPH + H+ <=> (S)-4-Amino-5-oxopentanoate + tRNA(Glu) + NADP+ (R04109, EC 1.2.1.70). Catalysed by glutamyl-tRNA reductase: C2E16_09460.
* (S)-4-Amino-5-oxopentanoate <=> 5-Aminolevulinate. 5-Aminolevulinate <=> (S)-4-Amino-5-oxopentanoate (R02272, EC 5.4.3.8). Catalysed by glutamate-1-semialdehyde 2,1-aminomutase: hemL (C2E16_04605).
* 5-Aminolevulinate <=> Porphobilinogen. 2 5-Aminolevulinate <=> Porphobilinogen + 2 H2O (R00036, EC 4.2.1.24). Catalysed by porphobilinogen synthase: C2E16_01460.
* Porphobilinogen <=> Hydroxymethylbilane. 4 Porphobilinogen + H2O <=> Hydroxymethylbilane + 4 Ammonia (R00084, EC 2.5.1.61). Catalysed by hydroxymethylbilane synthase: C2E16_19695.
* Hydroxymethylbilane <=> Uroporphyrinogen III. Hydroxymethylbilane <=> Uroporphyrinogen III + H2O (R03165, EC 4.2.1.75). Catalysed by uroporphyrinogen-III synthase: C2E16_19700.
* Uroporphyrinogen III <=> Precorrin 2. 2 S-Adenosyl-L-methionine + Uroporphyrinogen III <=> 2 S-Adenosyl-L-homocysteine + Precorrin 2 (R03194, EC 2.1.1.107). Catalysed by uroporphyrin-III C-methyltransferase / precorrin-2 dehydrogenase / sirohydrochlorin ferrochelatase: cobA (C2E16_01925), cobA (C2E16_16655); uroporphyrin-III C-methyltransferase: C2E16_19705.
* Precorrin 2 <=> Sirohydrochlorin. Precorrin 2 + NAD+ <=> Sirohydrochlorin + NADH + H+ (R03947, EC 1.3.1.76). Catalysed by uroporphyrin-III C-methyltransferase / precorrin-2 dehydrogenase / sirohydrochlorin ferrochelatase: cobA.
* 3-Phospho-D-glycerate <=> 3-Phosphonooxypyruvate. 3-Phospho-D-glycerate + NAD+ <=> 3-Phosphonooxypyruvate + NADH + H+ (R01513, EC 1.1.1.95). Catalysed by D-3-phosphoglycerate dehydrogenase / 2-oxoglutarate reductase: C2E16_17210.

The pathway described above: Microbial metabolism in diverse environments - Mixta calida
KEGG pathway pcd01120
Class: Pathway map
